YK0002 (franciscozorrilla/melanie_screen_GEMs): Glyoxylate Metabolism
Organism: an organism or community that the file does not name
3 reactions and 2 genes.
The model file names no subsystems; reactions are grouped by the subsystem or pathway that their identifiers have in BiGG, VMH, KEGG or MetaCyc, so a group may be only a fragment of its pathway.

1. Glycerate kinase (GLYCK), EC 2.7.1.31
   ATP + (R)-Glycerate → 3-Phospho-D-glycerate + ADP + H+  (cytosol)
   Genes: NZ_CP030105_1_2336

2. Glycolate dehydrogenase (NAD) (GLYCLTDx), EC 1.1.1.79
   Glyoxylate + H+ + NADH → Glycolate + NAD+  (cytosol)
   Genes: NZ_CP030105_1_1947

3. Glycolate dehydrogenase (NADP) (GLYCLTDy), EC 1.1.1.79
   Glyoxylate + H+ + NADPH → Glycolate + NADP+  (cytosol)
   Genes: NZ_CP030105_1_1947